Plasmodium cynomolgi strain B_GCF_000321355.1.faa (wupeng1998/PEAR): Anaplerotic Reactions
Organism: Plasmodium cynomolgi strain B
4 reactions and 6 genes.
The model file names no subsystems; reactions are grouped by the subsystem or pathway that their identifiers have in BiGG, VMH, KEGG or MetaCyc, so a group may be only a fragment of its pathway.

reaction | equation | compartment | EC | gene rule | PMID
PPA: Inorganic diphosphatase | H2O + Diphosphate -> H+ + 2 Phosphate | cytosol | 3.6.1.1 | XP_004222120.1 or XP_004223964.1 or XP_004225127.1 | -
PPA2: Inorganic triphosphatase | H2O + Inorganic triphosphate -> H+ + Phosphate + Diphosphate | cytosol | 3.6.1.25 | XP_004224616.1 | -
PPC: Phosphoenolpyruvate carboxylase | CO2 + H2O + Phosphoenolpyruvate -> H+ + Oxaloacetate + Phosphate | cytosol | 4.1.1.31 | XP_004224392.1 | -
PPCK: Phosphoenolpyruvate carboxykinase | ATP + Oxaloacetate -> ADP + CO2 + Phosphoenolpyruvate | cytosol | 4.1.1.49 | XP_004223588.1 | -

Genes: XP_004222120.1, XP_004223964.1, XP_004225127.1, XP_004224616.1, XP_004224392.1, XP_004223588.1